Pseudomonas_citronellolis_P3B5_SEED_model (roschlec/phdproject): Geraniol degradation
Organism: Pseudomonas citronellolis
4 reactions and 12 genes.
The model file names no subsystems; reactions are grouped by the subsystem or pathway that their identifiers have in BiGG, VMH, KEGG or MetaCyc, so a group may be only a fragment of its pathway.

reaction | equation | compartment | EC | gene rule | PMID
rxn07875 | H2O + NAD + Geranial <=> NADH + 2 H+ + Geranic acid | cytosol_0 | 1.2.1.-, 1.2.1.86 | fig|53408.12.peg.1788 or fig|53408.12.peg.1790 or fig|53408.12.peg.1504 | -
rxn07876 | H2O + NAD + (R)-(+)-Citronellal <=> NADH + 2 H+ + Citronellate | cytosol_0 | 1.2.1.- | fig|53408.12.peg.1788 or fig|53408.12.peg.1504 or fig|53408.12.peg.1790 | -
rxn07885 | H2O + NAD + (S)-(-)-Citronellal <=> NADH + 2 H+ + Citronellate | cytosol_0 | 1.2.1.- | fig|53408.12.peg.1788 or fig|53408.12.peg.1504 or fig|53408.12.peg.1790 | -
3-hydroxy-5-methylhex-4-enoyl-CoA:NAD+ oxidoreductase | NAD + 3-Hydroxy-5-methylhex-4-enoyl-CoA <=> NADH + H+ + 5-Methyl-3-oxo-4-hexenoyl-CoA | cytosol_0 | 1.1.1.35 | fig|53408.12.peg.4229 or fig|53408.12.peg.2879 or fig|53408.12.peg.3866 or fig|53408.12.peg.6159 or fig|53408.12.peg.1923 or fig|53408.12.peg.357 or fig|53408.12.peg.62 or fig|53408.12.peg.3027 or fig|53408.12.peg.67 | -